Terpenoid backbone biosynthesis in [Acinetobacter] sp. N54.MGS-139 / Proteobacteria bacterium CAG:139 (metagenomic species pangenome msp_0202)
Subsystem of Gut microbiome atlas model msp_0202, a genome-scale metabolic model of [Acinetobacter] sp. N54.MGS-139 / Proteobacteria bacterium CAG:139 (metagenomic species pangenome msp_0202). It holds 15 reactions.
The model file names no subsystems; reactions are grouped by the subsystem or pathway that their identifiers have in BiGG, VMH, KEGG or MetaCyc, so a group may be only a fragment of its pathway.

1. (R)-Mevalonate:NAD+ oxidoreductase (CoA-acetylating), EC 1.1.1.88
   2 NAD + CoA + Mevalonic acid <=> 2 NADH + 2 H+ + HMG-CoA  (cytosol)

2. ATP:(R)-5-phosphomevalonate phosphotransferase, EC 2.7.4.2
   ATP + 5-phosphomevalonate <=> ADP + 5-diphosphomevalonate  (cytosol)

3. ATP:(R)-5-diphosphomevalonate carboxy-lyase (dehydrating), EC 4.1.1.33
   ATP + 5-diphosphomevalonate => ADP + Phosphate + CO2 + Isopentenyldiphosphate  (cytosol)

4. Dimethylallyl-diphosphate:isopentenyl-diphosphate, EC 2.5.1.1, 2.5.1.10, 2.5.1.29
   Isopentenyldiphosphate + DMAPP => PPi + Geranyldiphosphate  (cytosol)

5. Geranyl-diphosphate:isopentenyl-diphosphate geranyltrans-transferase, EC 2.5.1.1, 2.5.1.10, 2.5.1.29
   Isopentenyldiphosphate + Geranyldiphosphate => PPi + Farnesyldiphosphate  (cytosol)

6. trans,trans-Farnesyl-diphosphate:isopentenyl-diphosphate, EC 2.5.1.29
   Isopentenyldiphosphate + Farnesyldiphosphate => PPi + Geranylgeranyl diphosphate  (cytosol)

7. decaprenyl synthase, EC 2.5.1.91
   7 Isopentenyldiphosphate + Farnesyldiphosphate => 7 PPi + all trans Decaprenyl diphosphate  (cytosol)

8. di-trans,poly-cis-Decaprenyl-diphosphate:isopentenyl-diphosphate, EC 2.5.1.31
   7 Isopentenyldiphosphate + trans,trans,cis-Geranylgeranyl diphosphate => 7 PPi + Bactoprenyl diphosphate  (cytosol)

9. CTP: 2-C-Methyl-D-erythritol 4-phosphate cytidylyltransferase, EC 2.7.7.60
   CTP + 2-C-methyl-D-erythritol4-phosphate <=> PPi + 4--cytidine5-diphospho-2-C-methyl-D-erythritol  (cytosol)

10. ATP: 4-(Cytidine 5'-diphospho)-2-C-methyl-D-erythritol, EC 2.7.1.148
   ATP + 4--cytidine5-diphospho-2-C-methyl-D-erythritol <=> ADP + 2-phospho-4--cytidine5-diphospho-2-C-methyl-D-erythritol  (cytosol)

11. 2-Phospho-4-(cytidine 5'-diphospho)-2-C-methyl-D-erythritol, EC 4.6.1.12
   CMP + 2-C-methyl-D-erythritol2-4-cyclodiphosphate => 2-phospho-4--cytidine5-diphospho-2-C-methyl-D-erythritol  (cytosol)

12. 1-Deoxy-D-xylulose-5-phosphate isomeroreductase, EC 1.1.1.267
   NADP + 2-C-methyl-D-erythritol4-phosphate <=> NADPH + H+ + 1-deoxy-D-xylulose5-phosphate  (cytosol)

13. (E)-4-hydroxy-3-methylbut-2-en-1-yl-diphosphate:oxidized ferredoxinoxidoreductase (hydrating), EC 1.17.7.1
   2-C-methyl-D-erythritol2-4-cyclodiphosphate + 2 Reducedferredoxin <=> H2O + 1-Hydroxy-2-methyl-2-butenyl 4-diphosphate + 2 Oxidizedferredoxin  (cytosol)

14. isopentenyl-diphosphate:NAD(P)+ oxidoreductase, EC 1.17.1.2
   NADPH + H+ + 1-Hydroxy-2-methyl-2-butenyl 4-diphosphate => H2O + NADP + Isopentenyldiphosphate  (cytosol)

15. 1-hydroxy-2-methyl-2-(E)-butenyl 4-diphosphate reductase (dmpp), EC 1.17.1.2
   NADH + H+ + 1-Hydroxy-2-methyl-2-butenyl 4-diphosphate => H2O + NAD + DMAPP  (cytosol)